One subsystem of pcSecYeast_NG (edkerk/pcSecYeastSpecies), a genome-scale metabolic model of Saccharomyces cerevisiae S288C: 9715 reactions and 290 genes (part 2 of 43).
The model file names no subsystems; reactions are grouped by the subsystem or pathway that their identifiers have in BiGG, VMH, KEGG or MetaCyc, so a group may be only a fragment of its pathway.

reaction | equation | compartment | EC | gene rule | PMID
aspartate-glutamate transporter | L-aspartate [cytoplasm] + L-glutamate [peroxisome] <=> L-glutamate [cytoplasm] + L-aspartate [peroxisome] | several | - | - | -
aspartate-glutamate transporter | L-glutamate [cytoplasm] + L-aspartate [mitochondrion] => L-glutamate [mitochondrion] + L-aspartate [cytoplasm] | several | - | AGC1 | -
L-glutamate transport | L-glutamate [cytoplasm] => L-glutamate [mitochondrion] | several | - | AGC1 | -
L-glutamate transport | H+ [cytoplasm] + L-glutamate [cytoplasm] => H+ [extracellular] + L-glutamate [extracellular] | several | - | AGP1 | -
L-glutamate transport | H+ [extracellular] + L-glutamate [extracellular] => H+ [cytoplasm] + L-glutamate [cytoplasm] | several | - | AGP1 | -
L-glutamate transport | H+ [cytoplasm] + L-glutamate [cytoplasm] => H+ [extracellular] + L-glutamate [extracellular] | several | - | AGP3 | -
L-glutamate transport | H+ [extracellular] + L-glutamate [extracellular] => H+ [cytoplasm] + L-glutamate [cytoplasm] | several | - | AGP3 | -
L-glutamate transport | H+ [cytoplasm] + L-glutamate [cytoplasm] => H+ [extracellular] + L-glutamate [extracellular] | several | - | GAP1 | -
L-glutamate transport | H+ [extracellular] + L-glutamate [extracellular] => H+ [cytoplasm] + L-glutamate [cytoplasm] | several | - | GAP1 | -
L-glutamate transport | H+ [cytoplasm] + L-glutamate [cytoplasm] => H+ [extracellular] + L-glutamate [extracellular] | several | - | DIP5 | -
L-glutamate transport | H+ [extracellular] + L-glutamate [extracellular] => H+ [cytoplasm] + L-glutamate [cytoplasm] | several | - | DIP5 | -
L-glutamate transport | L-glutamate [cytoplasm] <=> L-glutamate [nucleus] | several | - | - | -
L-cystine transport | H+ [vacuole] + L-cystine [vacuole] => H+ [cytoplasm] + L-cystine [cytoplasm] | several | - | ERS1 | -
L-glutamate transport | H+ [vacuole] + L-glutamate [vacuole] => H+ [cytoplasm] + L-glutamate [cytoplasm] | several | - | AVT6 | -
L-lactate transport | H+ [extracellular] + (S)-lactate [extracellular] => H+ [cytoplasm] + (S)-lactate [cytoplasm] | several | - | JEN1 | -
(S)-lactate:ferricytochrome-c 2-oxidoreductase | 2 ferricytochrome c [mitochondrion] + (S)-lactate [cytoplasm] => 2 ferrocytochrome c [mitochondrion] + pyruvate [cytoplasm] | several | - | CYC7 and CYB2 | -
ferrocytochrome-c:oxygen oxidoreductase | ferrocytochrome c [mitochondrion] + 1.266 H+ [mitochondrion] + 0.25 oxygen [mitochondrion] => ferricytochrome c [mitochondrion] + 0.633 H+ [cytoplasm] + 0.5 H2O [mitochondrion] | several | - | COX1 and COX2 and COX3 and COX9 and CYC7 and COX4 and COX13 and COX6 and COX5B and COX12 and COX8 and COX7 | -
(R)-lactate:ferricytochrome-c 2-oxidoreductase | (R)-lactate [cytoplasm] + 2 ferricytochrome c [mitochondrion] => 2 ferrocytochrome c [mitochondrion] + pyruvate [cytoplasm] | several | - | DLD1 and CYC7 | -
ferrocytochrome-c:oxygen oxidoreductase | ferrocytochrome c [mitochondrion] + 1.266 H+ [mitochondrion] + 0.25 oxygen [mitochondrion] => ferricytochrome c [mitochondrion] + 0.633 H+ [cytoplasm] + 0.5 H2O [mitochondrion] | several | - | COX1 and COX2 and COX3 and COX9 and CYC7 and COX4 and COX13 and COX6 and COX12 and COX8 and COX7 and COX5A | -
(R)-lactate:ferricytochrome-c 2-oxidoreductase | (R)-lactate [cytoplasm] + 2 ferricytochrome c [mitochondrion] => 2 ferrocytochrome c [mitochondrion] + pyruvate [cytoplasm] | several | - | DLD1 and CYC1 | -
ferrocytochrome-c:oxygen oxidoreductase | ferrocytochrome c [mitochondrion] + 1.266 H+ [mitochondrion] + 0.25 oxygen [mitochondrion] => ferricytochrome c [mitochondrion] + 0.633 H+ [cytoplasm] + 0.5 H2O [mitochondrion] | several | - | COX1 and COX2 and COX3 and COX9 and COX4 and COX13 and COX6 and COX5B and CYC1 and COX12 and COX8 and COX7 | -
(R)-lactate:ferricytochrome-c 2-oxidoreductase | (R)-lactate [cytoplasm] + 2 ferricytochrome c [mitochondrion] => 2 ferrocytochrome c [mitochondrion] + pyruvate [cytoplasm] | several | - | CYC7 and DLD3 | -
ferrocytochrome-c:oxygen oxidoreductase | ferrocytochrome c [mitochondrion] + 1.266 H+ [mitochondrion] + 0.25 oxygen [mitochondrion] => ferricytochrome c [mitochondrion] + 0.633 H+ [cytoplasm] + 0.5 H2O [mitochondrion] | several | - | COX1 and COX2 and COX3 and COX9 and COX4 and COX13 and COX6 and CYC1 and COX12 and COX8 and COX7 and COX5A | -
(R)-lactate:ferricytochrome-c 2-oxidoreductase | (R)-lactate [cytoplasm] + 2 ferricytochrome c [mitochondrion] => 2 ferrocytochrome c [mitochondrion] + pyruvate [cytoplasm] | several | - | DLD3 and CYC1 | -
ferrocytochrome-c:oxygen oxidoreductase | ferrocytochrome c [mitochondrion] + 1.266 H+ [mitochondrion] + 0.25 oxygen [mitochondrion] => ferricytochrome c [mitochondrion] + 0.633 H+ [cytoplasm] + 0.5 H2O [mitochondrion] | several | - | COX1 and COX2 and COX3 and COX9 and COX23 and COX20 and COX18 and COX16 and COX11 and COX19 | -
(S)-lactate:ferricytochrome-c 2-oxidoreductase | 2 ferricytochrome c [mitochondrion] + (S)-lactate [cytoplasm] => 2 ferrocytochrome c [mitochondrion] + pyruvate [cytoplasm] | several | - | CYC1 and CYB2 | -
thiosulfate:ferricytochrome-c oxidoreductase | 2 ferricytochrome c [mitochondrion] + tetrathionate [cytoplasm] <=> 2 ferrocytochrome c [mitochondrion] + 2 thiosulfate [cytoplasm] | several | - | - | -
thiosulfate transport | thiosulfate [extracellular] <=> thiosulfate [cytoplasm] | several | - | - | -
thiosulfate transport | thiosulfate [cytoplasm] <=> thiosulfate [mitochondrion] | several | - | - | -
D-lactate/pyruvate antiport | (R)-lactate [cytoplasm] + pyruvate [mitochondrion] <=> pyruvate [cytoplasm] + (R)-lactate [mitochondrion] | several | - | - | -
pyruvate transport | pyruvate [cytoplasm] + H+ [cytoplasm] => H+ [extracellular] + pyruvate [extracellular] | several | - | JEN1 | -
pyruvate transport | H+ [extracellular] + pyruvate [extracellular] => pyruvate [cytoplasm] + H+ [cytoplasm] | several | - | JEN1 | -
pyruvate transport | pyruvate [cytoplasm] + H+ [cytoplasm] => pyruvate [mitochondrion] + H+ [mitochondrion] | several | - | MPC1 and MPC3 | -
pyruvate transport | pyruvate [cytoplasm] + H+ [cytoplasm] => pyruvate [mitochondrion] + H+ [mitochondrion] | several | - | MPC1 and MPC2 | -
ubiquinol:ferricytochrome c reductase | 2 ferricytochrome c [mitochondrion] + 1.266 H+ [mitochondrion] + ubiquinol-6 [mitochondrion] => 2 ferrocytochrome c [mitochondrion] + 2.532 H+ [cytoplasm] + ubiquinone-6 [mitochondrion] | several | - | COB and COR1 and QCR7 and RIP1 and CYC7 and QCR6 and QCR9 and QCR10 and QCR8 and CYT1 and QCR2 | -
ubiquinol:ferricytochrome c reductase | 2 ferricytochrome c [mitochondrion] + 1.266 H+ [mitochondrion] + ubiquinol-6 [mitochondrion] => 2 ferrocytochrome c [mitochondrion] + 2.532 H+ [cytoplasm] + ubiquinone-6 [mitochondrion] | several | - | COB and COR1 and QCR7 and RIP1 and QCR6 and QCR9 and QCR10 and QCR8 and CYC1 and CYT1 and QCR2 | -
L-lactate transport | (S)-lactate [cytoplasm] => (S)-lactate [mitochondrion] | several | - | JEN1 | -
L-lactate transport | (S)-lactate [mitochondrion] => (S)-lactate [cytoplasm] | several | - | JEN1 | -
maltose transport | H+ [extracellular] + maltose [extracellular] => H+ [cytoplasm] + maltose [cytoplasm] | several | - | MAL31 | -
maltose transport | H+ [extracellular] + maltose [extracellular] => H+ [cytoplasm] + maltose [cytoplasm] | several | - | MPH2 | -
maltose transport | H+ [extracellular] + maltose [extracellular] => H+ [cytoplasm] + maltose [cytoplasm] | several | - | MAL11 | -
maltose transport | H+ [extracellular] + maltose [extracellular] => H+ [cytoplasm] + maltose [cytoplasm] | several | - | MPH3 | -
N,N'-diformyldityrosine transport | N,N'-diformyldityrosine [cytoplasm] => N,N'-diformyldityrosine [extracellular] | several | - | DTR1 | -
NAD transport | NAD [cytoplasm] => NAD [mitochondrion] | several | - | YEA6 | -
NAD transport | NAD [cytoplasm] => NAD [mitochondrion] | several | - | YIA6 | -
NAD transport | NAD [cytoplasm] + dAMP [mitochondrion] => NAD [mitochondrion] + dAMP [cytoplasm] | several | - | YIA6 | -
NAD transport | NAD [cytoplasm] + AMP [mitochondrion] => NAD [mitochondrion] + AMP [cytoplasm] | several | - | YIA6 | -
NAD transport | NAD [cytoplasm] + dGMP [mitochondrion] => NAD [mitochondrion] + dGMP [cytoplasm] | several | - | YIA6 | -
ornithine transport | H+ [cytoplasm] + ornithine [mitochondrion] => H+ [mitochondrion] + ornithine [cytoplasm] | several | - | ORT1 | -
orntithine transport | H+ [cytoplasm] + ornithine [cytoplasm] => H+ [extracellular] + ornithine [extracellular] | several | - | CAN1 | -
orntithine transport | H+ [extracellular] + ornithine [extracellular] => H+ [cytoplasm] + ornithine [cytoplasm] | several | - | CAN1 | -
orntithine transport | H+ [cytoplasm] + ornithine [cytoplasm] => H+ [extracellular] + ornithine [extracellular] | several | - | GAP1 | -
orntithine transport | H+ [extracellular] + ornithine [extracellular] => H+ [cytoplasm] + ornithine [cytoplasm] | several | - | GAP1 | -
oxaloacetate transport | H+ [cytoplasm] + oxaloacetate [cytoplasm] => H+ [mitochondrion] + oxaloacetate [mitochondrion] | several | - | OAC1 | -
pentaprenyl diphosphate transport | pentaprenyl diphosphate [cytoplasm] <=> pentaprenyl diphosphate [mitochondrion] | several | - | - | -
phenethyl acetate transport | phenethyl acetate [cytoplasm] => phenethyl acetate [extracellular] | several | - | - | -
phosphate transport | phosphate [extracellular] + H+ [extracellular] => H+ [cytoplasm] + phosphate [cytoplasm] | several | - | PHO89 | -
phosphate transport | H+ [cytoplasm] + phosphate [cytoplasm] => phosphate [extracellular] + H+ [extracellular] | several | - | PHO89 | -
phosphate transport | phosphate [extracellular] + H+ [extracellular] => H+ [cytoplasm] + phosphate [cytoplasm] | several | - | PHO87 | -
phosphate transport | H+ [cytoplasm] + phosphate [cytoplasm] => phosphate [extracellular] + H+ [extracellular] | several | - | PHO87 | -
phosphate transport | phosphate [extracellular] + H+ [extracellular] => H+ [cytoplasm] + phosphate [cytoplasm] | several | - | PHO90 | -
phosphate transport | H+ [cytoplasm] + phosphate [cytoplasm] => phosphate [extracellular] + H+ [extracellular] | several | - | PHO90 | -
phosphate transport | phosphate [extracellular] + H+ [extracellular] => H+ [cytoplasm] + phosphate [cytoplasm] | several | - | PHO84 | -
phosphate transport | H+ [cytoplasm] + phosphate [cytoplasm] => phosphate [extracellular] + H+ [extracellular] | several | - | PHO84 | -
phosphate transport | phosphate [extracellular] + H+ [extracellular] => H+ [cytoplasm] + phosphate [cytoplasm] | several | - | PHO91 | -
phosphate transport | H+ [cytoplasm] + phosphate [cytoplasm] => phosphate [extracellular] + H+ [extracellular] | several | - | PHO91 | -
phosphate transport | H+ [cytoplasm] + phosphate [cytoplasm] => H+ [mitochondrion] + phosphate [mitochondrion] | several | - | PIC2 | -
phosphate transport | H+ [cytoplasm] + phosphate [cytoplasm] => H+ [mitochondrion] + phosphate [mitochondrion] | several | - | MIR1 | -
S-adenosyl-L-methionine transport | H+ [extracellular] + S-adenosyl-L-methionine [extracellular] => H+ [cytoplasm] + S-adenosyl-L-methionine [cytoplasm] | several | - | SAM3 | -
S-adenosyl-L-methionine transport | S-adenosyl-L-methionine [cytoplasm] => S-adenosyl-L-methionine [mitochondrion] | several | - | PET8 | -
S-adenosyl-L-methionine transport | S-adenosyl-L-methionine [mitochondrion] => S-adenosyl-L-methionine [cytoplasm] | several | - | PET8 | -
S-adenosyl-L-methionine transport, cytoplasm-ER membrane | S-adenosyl-L-methionine [cytoplasm] <=> S-adenosyl-L-methionine [endoplasmic reticulum membrane] | several | - | - | -
S-adenosyl-L-methionine transport | S-adenosyl-L-methionine [cytoplasm] <=> S-adenosyl-L-methionine [nucleus] | several | - | - | -
SAM transporting from nucleus | S-adenosyl-L-methionine [nucleus] => S-adenosyl-L-methionine [cytoplasm] | several | - | - | -
S-methylmethionine permease | H+ [extracellular] + S-methyl-L-methionine [extracellular] => H+ [cytoplasm] + S-methyl-L-methionine [cytoplasm] | several | - | MMP1 | -
sodium proton antiporter | H+ [extracellular] + sodium [cytoplasm] => H+ [cytoplasm] + sodium [extracellular] | several | - | NHX1 | -
sodium proton antiporter | H+ [cytoplasm] + sodium [extracellular] => H+ [extracellular] + sodium [cytoplasm] | several | - | NHX1 | -
sodium proton antiporter | H+ [extracellular] + sodium [cytoplasm] => H+ [cytoplasm] + sodium [extracellular] | several | - | NHA1 | -
sodium proton antiporter | H+ [cytoplasm] + sodium [extracellular] => H+ [extracellular] + sodium [cytoplasm] | several | - | NHA1 | -
sulfate uniport | sulphate [extracellular] => sulphate [cytoplasm] | several | - | SUL1 | -
Putative sulfate transporter YPR003C | sulphate [cytoplasm] => sulphate [endoplasmic reticulum] | several | - | YPR003C | -
Putative sulfate transporter YPR003C | sulphate [endoplasmic reticulum] => sulphate [cytoplasm] | several | - | YPR003C | -
sulfate uniport | sulphate [extracellular] => sulphate [cytoplasm] | several | - | SUL2 | -
sulfite transport | sulphite [cytoplasm] => sulphite [extracellular] | several | - | SSU1 | -
taurine transport | taurine [cytoplasm] <=> taurine [extracellular] | several | - | - | -
thiamine diphosphate transport | TDP [cytoplasm] => TDP [mitochondrion] | several | - | TPC1 | -
thiamine transport | H+ [extracellular] + thiamine [extracellular] => H+ [cytoplasm] + thiamine [cytoplasm] | several | - | THI7 | -
thiamine transport | H+ [extracellular] + thiamine [extracellular] => H+ [cytoplasm] + thiamine [cytoplasm] | several | - | NRT1 | -
thiamine transport | H+ [extracellular] + thiamine [extracellular] => H+ [cytoplasm] + thiamine [cytoplasm] | several | - | THI72 | -
UDPgalactose transport | UDP-D-galactose [cytoplasm] => UDP-D-galactose [Golgi] | several | - | HUT1 | -
uracil transport | H+ [extracellular] + uracil [extracellular] => H+ [cytoplasm] + uracil [cytoplasm] | several | - | FUR4 | -
uridine transport | H+ [extracellular] + uridine [extracellular] => H+ [cytoplasm] + uridine [cytoplasm] | several | - | FUI1 | -
water diffusion | H2O [extracellular] => H2O [cytoplasm] | several | - | AQY2 | -
water diffusion | H2O [cytoplasm] => H2O [extracellular] | several | - | AQY2 | -
water diffusion | H2O [extracellular] => H2O [cytoplasm] | several | - | AQY1 | -
water diffusion | H2O [cytoplasm] => H2O [extracellular] | several | - | AQY1 | -
mannosylinositol phosphorylceramide B' (C24) [Golgi] SLIME rxn | mannosylinositol phosphorylceramide B' (C24) [Golgi] => 0.284483 C18:0 chain [cytoplasm] + 0.368644 C24:0 chain [cytoplasm] + 1.07241 mannosylinositol phosphorylceramide backbone [Golgi] | several | - | - | -
mannosylinositol phosphorylceramide transport | mannosylinositol phosphorylceramide backbone [Golgi] => mannosylinositol phosphorylceramide backbone [cytoplasm] | several | - | - | -
mannosylinositol phosphorylceramide B' (C26) [Golgi] SLIME rxn | mannosylinositol phosphorylceramide B' (C26) [Golgi] => 0.284483 C18:0 chain [cytoplasm] + 0.396698 C26:0 chain [cytoplasm] + 1.10046 mannosylinositol phosphorylceramide backbone [Golgi] | several | - | - | -
mannosylinositol phosphorylceramide C (C24) [Golgi] SLIME rxn | mannosylinositol phosphorylceramide C (C24) [Golgi] => 0.284483 C18:0 chain [cytoplasm] + 0.368644 C24:0 chain [cytoplasm] + 1.08841 mannosylinositol phosphorylceramide backbone [Golgi] | several | - | - | -
mannosylinositol phosphorylceramide C (C26) [Golgi] SLIME rxn | mannosylinositol phosphorylceramide C (C26) [Golgi] => 0.284483 C18:0 chain [cytoplasm] + 0.396698 C26:0 chain [cytoplasm] + 1.11646 mannosylinositol phosphorylceramide backbone [Golgi] | several | - | - | -
mannosylinositol phosphorylceramide A (C24) [Golgi] SLIME rxn | mannosylinositol phosphorylceramide A (C24) [Golgi] => 0.284483 C18:0 chain [cytoplasm] + 0.368644 C24:0 chain [cytoplasm] + 1.05641 mannosylinositol phosphorylceramide backbone [Golgi] | several | - | - | -
mannosylinositol phosphorylceramide A (C26) [Golgi] SLIME rxn | mannosylinositol phosphorylceramide A (C26) [Golgi] => 0.284483 C18:0 chain [cytoplasm] + 0.396698 C26:0 chain [cytoplasm] + 1.08446 mannosylinositol phosphorylceramide backbone [Golgi] | several | - | - | -
mannosylinositol phosphorylceramide B (C24) [Golgi] SLIME rxn | mannosylinositol phosphorylceramide B (C24) [Golgi] => 0.284483 C18:0 chain [cytoplasm] + 0.368644 C24:0 chain [cytoplasm] + 1.07241 mannosylinositol phosphorylceramide backbone [Golgi] | several | - | - | -
mannosylinositol phosphorylceramide B (C26) [Golgi] SLIME rxn | mannosylinositol phosphorylceramide B (C26) [Golgi] => 0.284483 C18:0 chain [cytoplasm] + 0.396698 C26:0 chain [cytoplasm] + 1.10046 mannosylinositol phosphorylceramide backbone [Golgi] | several | - | - | -
mannosylinositol phosphorylceramide D (C24) [Golgi] SLIME rxn | mannosylinositol phosphorylceramide D (C24) [Golgi] => 0.284483 C18:0 chain [cytoplasm] + 0.368644 C24:0 chain [cytoplasm] + 1.1044 mannosylinositol phosphorylceramide backbone [Golgi] | several | - | - | -
mannosylinositol phosphorylceramide D (C26) [Golgi] SLIME rxn | mannosylinositol phosphorylceramide D (C26) [Golgi] => 0.284483 C18:0 chain [cytoplasm] + 0.396698 C26:0 chain [cytoplasm] + 1.13246 mannosylinositol phosphorylceramide backbone [Golgi] | several | - | - | -
1D-myo-inositol 1,3,4,5,6-pentakisphosphate diffusion | myo-inositol 1,3,4,5,6-pentakisphosphate [cytoplasm] <=> myo-inositol 1,3,4,5,6-pentakisphosphate [nucleus] | several | - | - | -
1D-myo-inositol 1-phosphate transport | 1D-myo-inositol 1-phosphate [endoplasmic reticulum] <=> 1D-myo-inositol 1-phosphate [cytoplasm] | several | - | - | -
2-dehydro-3-deoxy-D-arabino-heptonate7-phohsphate transport | 7-phospho-2-dehydro-3-deoxy-D-arabino-heptonic acid [cytoplasm] <=> 7-phospho-2-dehydro-3-deoxy-D-arabino-heptonic acid [mitochondrion] | several | - | - | -
2-dehydropantoate transport | 2-dehydropantoate [cytoplasm] <=> 2-dehydropantoate [mitochondrion] | several | - | - | -
2-methyl-1-butanol transport | 2-methylbutanol [cytoplasm] <=> 2-methylbutanol [extracellular] | several | - | - | -
2-methyl-1-butanol transport | 2-methylbutanol [cytoplasm] <=> 2-methylbutanol [mitochondrion] | several | - | - | -
2-methylbutanal transport | 2-methylbutanal [cytoplasm] <=> 2-methylbutanal [extracellular] | several | - | - | -
2-methylbutanal transport | 2-methylbutanal [cytoplasm] <=> 2-methylbutanal [mitochondrion] | several | - | - | -
2-methylpropanal transport | isobutyraldehyde [cytoplasm] <=> isobutyraldehyde [extracellular] | several | - | - | -
2-methylpropanal transport | isobutyraldehyde [cytoplasm] <=> isobutyraldehyde [mitochondrion] | several | - | - | -
2-oxobutanoate transporter | 2-oxobutanoate [cytoplasm] <=> 2-oxobutanoate [mitochondrion] | several | - | - | -
2-phenylethanol transport | 2-phenylethanol [extracellular] <=> 2-phenylethanol [cytoplasm] | several | - | - | -
2-phenylethanol transport | 2-phenylethanol [mitochondrion] <=> 2-phenylethanol [cytoplasm] | several | - | - | -
3-carboxy-4-methyl-2-oxopentanoate transport | (2S)-2-isopropyl-3-oxosuccinate [cytoplasm] <=> (2S)-2-isopropyl-3-oxosuccinate [mitochondrion] | several | - | - | -
3-methyl-oxopentanoate trasport | (S)-3-methyl-2-oxopentanoate [extracellular] <=> (S)-3-methyl-2-oxopentanoate [cytoplasm] | several | - | - | -
3-methyl-2-oxopentanoate transport | (S)-3-methyl-2-oxopentanoate [cytoplasm] <=> (S)-3-methyl-2-oxopentanoate [mitochondrion] | several | - | - | -
3-methylbutanal transport | 3-methylbutanal [cytoplasm] <=> 3-methylbutanal [extracellular] | several | - | - | -
3-methylbutanal transport | 3-methylbutanal [cytoplasm] <=> 3-methylbutanal [mitochondrion] | several | - | - | -
3-octaprenyl-4-hydroxybenzoate transport | 3-hexaprenyl-4-hydroxybenzoic acid [cytoplasm] <=> 3-hexaprenyl-4-hydroxybenzoic acid [mitochondrion] | several | - | - | -
4-aminobenzoate transport | 4-aminobenzoate [cytoplasm] <=> 4-aminobenzoate [extracellular] | several | - | - | -
4-aminobenzoate transport | 4-aminobenzoate [cytoplasm] <=> 4-aminobenzoate [mitochondrion] | several | - | - | -
4-hydroxy-2-oxoglutarate transport | 4-hydroxy-2-oxoglutarate [cytoplasm] <=> 4-hydroxy-2-oxoglutarate [mitochondrion] | several | - | - | -
4-hydroxy-2-oxoglutarate transport | 4-hydroxy-2-oxoglutarate [cytoplasm] <=> 4-hydroxy-2-oxoglutarate [peroxisome] | several | - | - | -
4-hydroxybenzoate transport | 4-hydroxybenzoate [cytoplasm] <=> 4-hydroxybenzoate [mitochondrion] | several | - | - | -
7,8-diaminononanoate transport | 7,8-diaminononanoate [extracellular] <=> 7,8-diaminononanoate [cytoplasm] | several | - | - | -
acetaldehyde transport | acetaldehyde [mitochondrion] <=> acetaldehyde [cytoplasm] | several | - | - | -
acetaldehyde transport | acetaldehyde [extracellular] <=> acetaldehyde [cytoplasm] | several | - | - | -
acetyl-CoA transport | acetyl-CoA [cytoplasm] <=> acetyl-CoA [nucleus] | several | - | - | -
acetylcarnitine transport | O-acetylcarnitine [peroxisome] => O-acetylcarnitine [cytoplasm] | several | - | - | -
carnithine-acetylcarnithine carrier | O-acetylcarnitine [cytoplasm] + (R)-carnitine [mitochondrion] => (R)-carnitine [cytoplasm] + O-acetylcarnitine [mitochondrion] | several | - | CRC1 | -
L-carnitine transport | (R)-carnitine [cytoplasm] => (R)-carnitine [extracellular] | several | - | AGP2 | -
L-carnitine transport | (R)-carnitine [extracellular] => (R)-carnitine [cytoplasm] | several | - | AGP2 | -
carnitine transport | (R)-carnitine [cytoplasm] => (R)-carnitine [peroxisome] | several | - | - | -
carnitine-acetylcarnitine carrier | (R)-carnitine [cytoplasm] + O-acetylcarnitine [peroxisome] => O-acetylcarnitine [cytoplasm] + (R)-carnitine [peroxisome] | several | - | - | -
O-acetylcarnintine transport into mitochondria | O-acetylcarnitine [cytoplasm] => O-acetylcarnitine [mitochondrion] | several | - | CRC1 | -
ADP transport | ADP [cytoplasm] <=> ADP [nucleus] | several | - | - | -
ADP transport | ADP [cytoplasm] <=> ADP [endoplasmic reticulum] | several | - | - | -
AMP transport | AMP [nucleus] <=> AMP [cytoplasm] | several | - | - | -
ATP diffusion | ATP [cytoplasm] <=> ATP [nucleus] | several | - | - | -
ATP transport | ATP [cytoplasm] <=> ATP [endoplasmic reticulum] | several | - | - | -
bicarbonate transport | bicarbonate [cytoplasm] <=> bicarbonate [nucleus] | several | - | - | -
CDP transport | CDP [cytoplasm] <=> CDP [nucleus] | several | - | - | -
ceramide transport | ceramide-1 (C24) [Golgi] <=> ceramide-1 (C24) [endoplasmic reticulum] | several | - | - | -
ceramide transport | ceramide-2 (C24) [Golgi] <=> ceramide-2 (C24) [endoplasmic reticulum] | several | - | - | -
ceramide transport | ceramide-4 (C24) [Golgi] <=> ceramide-4 (C24) [endoplasmic reticulum] | several | - | - | -
ceramide transport | ceramide-1 (C26) [Golgi] <=> ceramide-1 (C26) [endoplasmic reticulum] | several | - | - | -
ceramide transport | ceramide-2 (C26) [Golgi] <=> ceramide-2 (C26) [endoplasmic reticulum] | several | - | - | -
ceramide transport | ceramide-4 (C26) [Golgi] <=> ceramide-4 (C26) [endoplasmic reticulum] | several | - | - | -
citrate transport | citrate [extracellular] <=> citrate [cytoplasm] | several | - | - | -
AKG transporter, mitochonrial | 2-oxoglutarate [mitochondrion] + citrate [cytoplasm] => 2-oxoglutarate [cytoplasm] + citrate [mitochondrion] | several | - | YHM2 | -
2-oxoadipate and 2-oxoglutarate transport | 2-oxoglutarate [cytoplasm] + 2-oxoadipic acid [mitochondrion] => 2-oxoadipic acid [cytoplasm] + 2-oxoglutarate [mitochondrion] | several | - | ODC2 | -
2-oxoadipate and 2-oxoglutarate transport | 2-oxoadipic acid [cytoplasm] + 2-oxoglutarate [mitochondrion] => 2-oxoglutarate [cytoplasm] + 2-oxoadipic acid [mitochondrion] | several | - | ODC2 | -
2-oxoadipate and 2-oxoglutarate transport | 2-oxoglutarate [cytoplasm] + 2-oxoadipic acid [mitochondrion] => 2-oxoadipic acid [cytoplasm] + 2-oxoglutarate [mitochondrion] | several | - | ODC1 | -
2-oxoadipate and 2-oxoglutarate transport | 2-oxoadipic acid [cytoplasm] + 2-oxoglutarate [mitochondrion] => 2-oxoglutarate [cytoplasm] + 2-oxoadipic acid [mitochondrion] | several | - | ODC1 | -
AKG transporter, mitochonrial | 2-oxoglutarate [cytoplasm] + citrate [mitochondrion] => 2-oxoglutarate [mitochondrion] + citrate [cytoplasm] | several | - | YHM2 | -
oxoglutarate/malate exchange | 2-oxoglutarate [mitochondrion] + (S)-malate [cytoplasm] => 2-oxoglutarate [cytoplasm] + (S)-malate [mitochondrion] | several | - | ODC2 | -
citrate transport | citrate [cytoplasm] + (S)-malate [mitochondrion] => citrate [mitochondrion] + (S)-malate [cytoplasm] | several | - | CTP1 | -
citrate transport | citrate [mitochondrion] + (S)-malate [cytoplasm] => citrate [cytoplasm] + (S)-malate [mitochondrion] | several | - | CTP1 | -
citrate transport | phosphoenolpyruvate [mitochondrion] + citrate [cytoplasm] => phosphoenolpyruvate [cytoplasm] + citrate [mitochondrion] | several | - | CTP1 | -
citrate transport | phosphoenolpyruvate [cytoplasm] + citrate [mitochondrion] => phosphoenolpyruvate [mitochondrion] + citrate [cytoplasm] | several | - | CTP1 | -
citrate transport | isocitrate [mitochondrion] + citrate [cytoplasm] => citrate [mitochondrion] + isocitrate [cytoplasm] | several | - | CTP1 | -
citrate transport | citrate [mitochondrion] + isocitrate [cytoplasm] => isocitrate [mitochondrion] + citrate [cytoplasm] | several | - | CTP1 | -
citrate/isocitrate antiport | citrate [cytoplasm] + isocitrate [peroxisome] <=> citrate [peroxisome] + isocitrate [cytoplasm] | several | - | - | -
citrate/malate antiport | citrate [peroxisome] + (S)-malate [cytoplasm] <=> citrate [cytoplasm] + (S)-malate [peroxisome] | several | - | - | -
malate/oxaloacetate shuttle | oxaloacetate [cytoplasm] + (S)-malate [peroxisome] <=> oxaloacetate [peroxisome] + (S)-malate [cytoplasm] | several | - | - | -
malate transport | phosphate [mitochondrion] + (S)-malate [cytoplasm] => phosphate [cytoplasm] + (S)-malate [mitochondrion] | several | - | DIC1 | -
alpha-ketoglutarate/malate transporter | 2-oxoglutarate [cytoplasm] + (S)-malate [extracellular] <=> (S)-malate [cytoplasm] + 2-oxoglutarate [extracellular] | several | - | - | -
L-malate transport | (S)-malate [extracellular] <=> (S)-malate [cytoplasm] | several | - | - | -
oxoglutarate/malate exchange | 2-oxoglutarate [mitochondrion] + (S)-malate [cytoplasm] => 2-oxoglutarate [cytoplasm] + (S)-malate [mitochondrion] | several | - | ODC1 | -
2-oxoglutarate transport | 2-oxoglutarate [cytoplasm] <=> 2-oxoglutarate [nucleus] | several | - | - | -
2-oxoglutarate transport | 2-oxoglutarate [extracellular] <=> 2-oxoglutarate [cytoplasm] | several | - | - | -
AKG transporter, peroxisome | 2-oxoglutarate [cytoplasm] <=> 2-oxoglutarate [peroxisome] | several | - | - | -
Phosphoenolpyruvate transport in via proton symport | H+ [extracellular] + phosphoenolpyruvate [extracellular] <=> H+ [cytoplasm] + phosphoenolpyruvate [cytoplasm] | several | - | - | -
CO2 transport | CO2 [cytoplasm] <=> CO2 [endoplasmic reticulum] | several | - | - | -
CO2 transport | CO2 [nucleus] <=> CO2 [cytoplasm] | several | - | - | -
CO2 transport | CO2 [cytoplasm] <=> CO2 [peroxisome] | several | - | - | -
CO2 transport | CO2 [cytoplasm] <=> CO2 [mitochondrion] | several | - | - | -
CO2 transport | CO2 [cytoplasm] <=> CO2 [extracellular] | several | - | - | -
coenzyme A transport | CoA [cytoplasm] <=> CoA [endoplasmic reticulum] | several | - | - | -
coenzyme A transport | CoA [cytoplasm] <=> CoA [nucleus] | several | - | - | -
coenzyme A transport | CoA [peroxisome] <=> CoA [cytoplasm] | several | - | - | -
D-erythrose 4-phosphate transport | D-erythrose 4-phosphate [cytoplasm] <=> D-erythrose 4-phosphate [mitochondrion] | several | - | - | -
D-glucosamine 6-phosphate uniport | alpha-D-glucosamine 6-phosphate [extracellular] <=> alpha-D-glucosamine 6-phosphate [cytoplasm] | several | - | - | -
dADP transport | dADP [cytoplasm] <=> dADP [nucleus] | several | - | - | -
dCDP transport | dCDP [cytoplasm] <=> dCDP [nucleus] | several | - | - | -
deamino-NAD+ diffusion | deamido-NAD(+) [cytoplasm] <=> deamido-NAD(+) [nucleus] | several | - | - | -
deoxyadenosine transport | 2'-deoxyadenosine [extracellular] => 2'-deoxyadenosine [cytoplasm] | several | - | - | -
deoxycytidine transport | deoxycytidine [extracellular] => deoxycytidine [cytoplasm] | several | - | - | -
deoxyguanosine transport | 2'-deoxyguanosine [extracellular] => 2'-deoxyguanosine [cytoplasm] | several | - | - | -
deoxyinosine transport | 2'-deoxyinosine [extracellular] => 2'-deoxyinosine [cytoplasm] | several | - | - | -
deoxyuridine transport | 2'-deoxyuridine [extracellular] => 2'-deoxyuridine [cytoplasm] | several | - | FUI1 | -
dGDP transport | dGDP [cytoplasm] <=> dGDP [nucleus] | several | - | - | -
dhnpt transport | 7,8-dihydroneopterin [cytoplasm] <=> 7,8-dihydroneopterin [mitochondrion] | several | - | - | -
dihydrofolate transport | dihydrofolic acid [cytoplasm] <=> dihydrofolic acid [mitochondrion] | several | - | - | -
dihydropteroate transport | 7,8-dihydropteroate [cytoplasm] <=> 7,8-dihydropteroate [mitochondrion] | several | - | - | -
dihydroxyacetone phosphate transport | dihydroxyacetone phosphate [mitochondrion] <=> dihydroxyacetone phosphate [cytoplasm] | several | - | - | -
dihydroxyacetone phosphate transport, cytoplasm-ER membrane | dihydroxyacetone phosphate [cytoplasm] <=> dihydroxyacetone phosphate [endoplasmic reticulum membrane] | several | - | - | -
dihydroxyacetone phosphate transport, cytoplasm-lipid particle | dihydroxyacetone phosphate [cytoplasm] <=> dihydroxyacetone phosphate [lipid particle] | several | - | - | -
diphosphate transport | diphosphate [cytoplasm] <=> diphosphate [peroxisome] | several | - | - | -
dolichol phosphate transport | dolichyl phosphate [cytoplasm] <=> dolichyl phosphate [endoplasmic reticulum] | several | - | - | -
dTTP uniport | dTTP [extracellular] <=> dTTP [cytoplasm] | several | - | - | -
dUDP diffusion | dUDP [cytoplasm] <=> dUDP [nucleus] | several | - | - | -
dUMP transport | dUMP [cytoplasm] <=> dUMP [nucleus] | several | - | - | -
ergosterol transport | ergosterol [endoplasmic reticulum] <=> ergosterol [cytoplasm] | several | - | - | -
ergosterol transport | ergosterol [cytoplasm] => ergosterol [extracellular] | several | - | PDR11 | -
ergosterol transport | ergosterol [extracellular] => ergosterol [cytoplasm] | several | - | PDR11 | -
ergosterol transport | ergosterol [cytoplasm] => ergosterol [extracellular] | several | - | AUS1 | -
ergosterol transport | ergosterol [extracellular] => ergosterol [cytoplasm] | several | - | AUS1 | -
ergosterol transport | ergosterol [cytoplasm] => ergosterol [cell envelope] | several | - | PDR11 | -
ergosterol transport | ergosterol [cell envelope] => ergosterol [cytoplasm] | several | - | PDR11 | -
ergosterol transport | ergosterol [cytoplasm] => ergosterol [cell envelope] | several | - | AUS1 | -
ergosterol transport | ergosterol [cell envelope] => ergosterol [cytoplasm] | several | - | AUS1 | -
ergosterol transport | ergosterol [cytoplasm] <=> ergosterol [lipid particle] | several | - | - | -
ergosterol transport | ergosterol [cytoplasm] => ergosterol [cell envelope] | several | - | PDR11 | -
ergosterol transport | ergosterol [cell envelope] => ergosterol [cytoplasm] | several | - | PDR11 | -
ergosterol transport | ergosterol [cytoplasm] => ergosterol [cell envelope] | several | - | AUS1 | -
ergosterol transport | ergosterol [cell envelope] => ergosterol [cytoplasm] | several | - | AUS1 | -
ergosterol transport, cytoplasm-ER membrane | ergosterol [cytoplasm] <=> ergosterol [endoplasmic reticulum membrane] | several | - | - | -
ergosterol transport, ER-ER membrane | ergosterol [endoplasmic reticulum] <=> ergosterol [endoplasmic reticulum membrane] | several | - | - | -
ethanol transport | ethanol [cytoplasm] <=> ethanol [extracellular] | several | - | - | -
ethanol transport, mitochondrial | ethanol [cytoplasm] <=> ethanol [mitochondrion] | several | - | - | -
farnesyl diphosphate transport | farnesyl diphosphate [cytoplasm] <=> farnesyl diphosphate [mitochondrion] | several | - | - | -
myristate (n-C14:0) transport | myristate [extracellular] <=> myristate [cytoplasm] | several | - | - | -
fatty acid transport | myristate [cytoplasm] => myristate [peroxisome] | several | - | PXA2 and PXA1 | -
fatty acid transport | myristate [peroxisome] => myristate [cytoplasm] | several | - | PXA2 and PXA1 | -
myristate transport, cytoplasm-ER membrane | myristate [cytoplasm] <=> myristate [endoplasmic reticulum membrane] | several | - | - | -
myristate transport, ER membrane-lipid particle | myristate [endoplasmic reticulum membrane] <=> myristate [lipid particle] | several | - | - | -
formate transport | formate [mitochondrion] => formate [cytoplasm] | several | - | - | -
formate transport | formate [cytoplasm] => formate [extracellular] | several | - | AQR1 | -
formate transport | formate [extracellular] => formate [cytoplasm] | several | - | AQR1 | -
formate transport | fumarate [extracellular] <=> fumarate [cytoplasm] | several | - | - | -
GDP transport | GDP [Golgi] <=> GDP [cytoplasm] | several | - | - | -
GDP transport | GDP [cytoplasm] <=> GDP [nucleus] | several | - | - | -
glycerol-3-phosphate shuttle | glycerol 3-phosphate [cytoplasm] <=> glycerol 3-phosphate [mitochondrion] | several | - | - | -
glycerol 3-phosphate transport, mitochondrion-mitochondrial membrane | glycerol 3-phosphate [mitochondrion] <=> glycerol 3-phosphate [mitochondrial membrane] | several | - | - | -
glycoaldehyde transport | glycolaldehyde [extracellular] <=> glycolaldehyde [cytoplasm] | several | - | - | -
glycoaldehyde transport | glycolaldehyde [cytoplasm] <=> glycolaldehyde [mitochondrion] | several | - | - | -
guanosine transport | guanosine [extracellular] => guanosine [cytoplasm] | several | - | - | -
guanosine transport | guanosine [cytoplasm] => guanosine [mitochondrion] | several | - | - | -
H+ diffusion | H+ [extracellular] => H+ [cytoplasm] | several | - | - | -
H+ diffusion | H+ [cytoplasm] <=> H+ [endoplasmic reticulum] | several | - | - | -
H+ diffusion | H+ [cytoplasm] <=> H+ [Golgi] | several | - | - | -
H+ diffusion | H+ [cytoplasm] <=> H+ [lipid particle] | several | - | - | -
H+ diffusion | H+ [cytoplasm] <=> H+ [nucleus] | several | - | - | -
H+ diffusion | H+ [cytoplasm] <=> H+ [peroxisome] | several | - | - | -
H+ diffusion | H+ [cytoplasm] <=> H+ [vacuole] | several | - | - | -
hexadecanoate (n-C16:0) transport | palmitate [extracellular] <=> palmitate [cytoplasm] | several | - | - | -
fatty acid transport | palmitate [cytoplasm] => palmitate [peroxisome] | several | - | PXA2 and PXA1 | -
fatty acid transport | palmitate [peroxisome] => palmitate [cytoplasm] | several | - | PXA2 and PXA1 | -
palmitate transport, cytoplasm-ER membrane | palmitate [cytoplasm] <=> palmitate [endoplasmic reticulum membrane] | several | - | - | -
hexadecanoate (n-C16:0) transport, cytoplasm-lipid particle | palmitate [cytoplasm] <=> palmitate [lipid particle] | several | - | - | -
palmitate transport, cell envelope-cytoplasm | palmitate [cell envelope] <=> palmitate [cytoplasm] | several | - | - | -
palmitate transport, mitochondrial membrane-cytoplasm | palmitate [mitochondrial membrane] <=> palmitate [cytoplasm] | several | - | - | -
hexadecenoate (n-C16:1) transport | palmitoleate [extracellular] <=> palmitoleate [cytoplasm] | several | - | - | -
fatty acid transport | palmitoleate [cytoplasm] <=> palmitoleate [peroxisome] | several | - | - | -
palmitoleate transport, cytoplasm-ER membrane | palmitoleate [cytoplasm] <=> palmitoleate [endoplasmic reticulum membrane] | several | - | - | -
hexadecenoate (n-C16:1) transport, cytoplasm-lipid particle | palmitoleate [cytoplasm] <=> palmitoleate [lipid particle] | several | - | - | -
palmitoleate transport, cell envelope-cytoplasm | palmitoleate [cell envelope] <=> palmitoleate [cytoplasm] | several | - | - | -
hydrogen peroxide transport | hydrogen peroxide [cytoplasm] <=> hydrogen peroxide [nucleus] | several | - | - | -
hydroxymethylglutaryl-CoA transport | 3-hydroxy-3-methylglutaryl-CoA [cytoplasm] <=> 3-hydroxy-3-methylglutaryl-CoA [mitochondrion] | several | - | - | -
hypoxanthine transport | hypoxanthine [extracellular] <=> hypoxanthine [cytoplasm] | several | - | - | -
indole-3-acetaldehyde transport | indol-3-ylacetaldehyde [cytoplasm] <=> indol-3-ylacetaldehyde [mitochondrion] | several | - | - | -
indole-3-acetaldehyde transport | indol-3-ylacetaldehyde [cytoplasm] <=> indol-3-ylacetaldehyde [extracellular] | several | - | - | -
indole-3-acetate transport | indole-3-acetate [cytoplasm] <=> indole-3-acetate [mitochondrion] | several | - | - | -
inosine transport | inosine [extracellular] => inosine [cytoplasm] | several | - | - | -
isoamyl alcohol transport | isoamylol [cytoplasm] <=> isoamylol [extracellular] | several | - | - | -
isoamyl alcohol transport | isoamylol [cytoplasm] <=> isoamylol [mitochondrion] | several | - | - | -
isobutyl alcohol transport | isobutanol [cytoplasm] <=> isobutanol [extracellular] | several | - | - | -
isobutyl alcohol transport | isobutanol [cytoplasm] <=> isobutanol [mitochondrion] | several | - | - | -
L-alanine transport | L-alanine [mitochondrion] => L-alanine [cytoplasm] | several | - | - | -
L-alanine transport | H+ [cytoplasm] + L-alanine [cytoplasm] => H+ [extracellular] + L-alanine [extracellular] | several | - | BAP2 | -
L-alanine transport | H+ [extracellular] + L-alanine [extracellular] => H+ [cytoplasm] + L-alanine [cytoplasm] | several | - | BAP2 | -
L-alanine transport | H+ [cytoplasm] + L-alanine [cytoplasm] => H+ [extracellular] + L-alanine [extracellular] | several | - | AGP1 | -
L-alanine transport | H+ [extracellular] + L-alanine [extracellular] => H+ [cytoplasm] + L-alanine [cytoplasm] | several | - | AGP1 | -
L-alanine transport | H+ [cytoplasm] + L-alanine [cytoplasm] => H+ [extracellular] + L-alanine [extracellular] | several | - | BAP3 | -

Subsystem: Transport